Model Exported from COBRA Toolbox (emilpaulitz/PCM), a genome-scale metabolic model of an organism or community that the file does not name: subsystems with one or two reactions

THF recycling
- Adenosine 5-triphosphate + Formate + 5,6,7,8-Tetrahydrofolate → Adenosine 5-diphosphate + Orthophosphate + 10-Formyltetrahydrofolate in the chloroplast. For-THF ligase (EC 6.3.4.3), no gene assigned.

PRPP synthesis
- Adenosine 5-triphosphate + D-Ribose 5-phosphate → Adenosine 5-monophosphate + H+, proton + 5-Phosphoribosyl 1-pyrophosphate in the chloroplast. R5P diphosphokinase (EC 2.7.6.1), encoded by ATAre_2_1G19500 or ATAre_2_1G38750 or ATAre_2_2G34260 or ATAre_2_2G43320.

pyruvate decarboxylation
- (R)-N6-lipoyl-L-lysyl-[protein] + 2-(alpha-Hydroxyethyl)thiamine diphosphate → ThPP, Thiamine pyrophosphate + (R)-N6-(S8-acetyldihydrolipoyl)-L-lysine residue in the chloroplast. Pyr dehydrogenase (EC 1.2.4.1), encoded by ATAre_2_1G10090 or ATAre_2_1G36680 or ATAre_2_2G33490.
- CoA + (R)-N6-(S8-acetyldihydrolipoyl)-L-lysine residue ⇌ [FA0705] CoA 2:0 [Acetyl coenzyme A] + (R)-N6-dihydrolipoyl-L-lysyl-(protein) in the chloroplast. DHL acetyltransferase (EC 2.3.1.12), encoded by ATAre_2_1G40350 or ATAre_2_3G34700.

lysophosphatidic acid synthesis, chloroplast
- sn-Glycerol 3-phosphate [chloroplast] + [FA0706] 16:0-acp [Hexadecanoyl-[acyl-carrier-protein]] [chloroplast] → holo-[acyl-carrier-protein] [chloroplast] + [GP1005] LPA(16:0/0:0) [chloroplastMembrane]. glycerol 3-phosphate acyltransferase (EC 2.3.1.15), encoded by ATAre_2_1G38570. PMID 16774646.
- sn-Glycerol 3-phosphate [chloroplast] + [FA0706] 18:1(9Z)-acp [Oleoyl-(acyl-carrier-protein)] [chloroplast] → holo-[acyl-carrier-protein] [chloroplast] + [GP1005] LPA(18:1(9Z)/0:0), prokaryotic [chloroplastMembrane]. glycerol 3-phosphate acyltransferase (EC 2.3.1.15), encoded by ATAre_2_1G38570. PMID 16774646.

phosphatidic acid synthesis, chloroplast
- [FA0706] 16:0-acp [Hexadecanoyl-[acyl-carrier-protein]] [chloroplast] + [GP1005] LPA(16:0/0:0) [chloroplastMembrane] → holo-[acyl-carrier-protein] [chloroplast] + [GP1001] PA(16:0/16:0) [chloroplastMembrane]. 1-acyl-sn-glycerol-3-phosphate acyltransferase (EC 2.3.1.n4), encoded by ATAre_2_4G37400. PMID 15169931.
- [FA0706] 16:0-acp [Hexadecanoyl-[acyl-carrier-protein]] [chloroplast] + [GP1005] LPA(18:1(9Z)/0:0), prokaryotic [chloroplastMembrane] → holo-[acyl-carrier-protein] [chloroplast] + [GP1001] PA(18:1(9Z)/16:0), prokaryotic [chloroplastMembrane]. 1-acyl-sn-glycerol-3-phosphate acyltransferase (EC 2.3.1.n4), encoded by ATAre_2_4G37400. PMID 15169931.

CDP-diacylglycerol synthesis, chloroplast
- Cytidine triphosphate [chloroplast] + H+, proton [chloroplast] + [GP1001] PA(18:1(9Z)/16:0), prokaryotic [chloroplastMembrane] → Diphosphate, Pyrophosphate [chloroplast] + [GP1301] CDP-DG(18:1(9Z)/16:0), prokaryotic [chloroplastMembrane]. CDP-diacylglycerol synthase (EC 2.7.7.41), encoded by ATAre_2_2G43950 or ATAre_2_3G55490.

phosphatidylglycerophosphate synthesis, chloroplast
- sn-Glycerol 3-phosphate [chloroplast] + [GP1301] CDP-DG(18:1(9Z)/16:0), prokaryotic [chloroplastMembrane] → Cytidine 5-monophosphate [chloroplast] + H+, proton [chloroplast] + [GP0501] PGP(18:1(9Z)/16:0), prokaryotic [chloroplastMembrane]. phosphatidylglycerol-phosphate synthase (EC 2.7.8.5), encoded by ATAre_2_2G38040.

sulfolipid synthesis, eukaryotic pathway
- UDP-6-sulfoquinovose [chloroplast] + [GL0201] DG(16:0/18:2(9Z,12Z)), eukaryotic [chloroplastMembrane] → Uridine diphosphate [chloroplast] + H+, proton [chloroplast] + [GL0501] SQDG(16:0/18:2(9Z,12Z)), eukaryotic [chloroplastMembrane]. sulfoquinovosyl transferase (EC 2.4.1.-), encoded by ATAre_2_5G10280.
- O2, oxygen [chloroplast] + 2 H+, proton [chloroplast] + 2 Reduced ferredoxin [chloroplast] + [GL0501] SQDG(16:0/18:2(9Z,12Z)), eukaryotic [chloroplastMembrane] → 2 H2O, water [chloroplast] + 2 Oxidized ferredoxin [chloroplast] + [GL0501] SQDG(16:0/18:3(9Z,12Z,15Z)), eukaryotic [chloroplastMembrane]. sn-2 acyl-lipid omega-3 desaturase, chloroplastic (EC 1.14.19.35), encoded by ATAre_2_3G19980 or ATAre_2_5G14340. PMID 15545277.

lipid remodeling, heat shock stress
- H2O, water [chloroplast] + [GL0501] MGDG(18:2(9Z,12Z)_18:3(9Z,12Z,15Z)) [chloroplastMembrane] → H+, proton [chloroplast] + [FA0101] FA 18:3(9Z,12Z,15Z) [chloroplastMembrane] + [GL0401] MGMG(0:0/18:2(9Z,12Z)) [chloroplast]. heat Inducible Lipase (EC 3.1.1.-), no gene assigned.

Salicylic acid biosynthesis
- 2 H+, proton + Chorismate ⇌ Isochorismate in the chloroplast. chorismate hydroxymutase (EC 5.4.4.2), encoded by At1g18870 or At1g74710.
- Isochorismate [chloroplast] → Isochorismate [cytosol]. Isochorismate transporter, precursor for SA production, no gene assigned.

MetaCyc:trehalose biosynthesis I
- UDP-Glucose + D-Glucose 6-phosphate → Uridine diphosphate + H+, proton + alpha,alpha'-Trehalose 6-phosphate in the chloroplast. UDP-glucose:D-glucose-6-phosphate 1-alpha-D-glucosyltransferase (EC 2.4.1.15), encoded by Potri.001G139500 or Potri.006G175500 or Potri.015G074000 or Potri.010G104500 or Potri.018G097700 or Potri.008G136500 or Potri.012G078500 or Potri.011G070900 or Potri.003G094500 or Potri.004G061500 or Potri.001G383600 or Potri.011G103900 or Potri.004G064600. Evidence and GPR from Uniprot or BRENDA
- H2O, water + alpha,alpha'-Trehalose 6-phosphate → Orthophosphate + 2 H+, proton + alpha,alpha-Trehalose in the chloroplast. trehalose-6-phosphate phosphohydrolase (EC 3.1.3.12), encoded by A0AAN7RLJ0. Imported from aragem model, gpr from Uniprot

MetaCyc:acetyl-CoA biosynthesis from citrate
- Adenosine 5-triphosphate + CoA + Citrate → Adenosine 5-diphosphate + Orthophosphate + [FA0705] CoA 2:0 [Acetyl coenzyme A] + Oxaloacetate in the chloroplast. acetyl-CoA:oxaloacetate C-acetyltransferase [(pro-S)-carboxymethyl-forming, ADP-phosphorylating] (EC 2.3.3.8), no gene assigned. Imported from aragem model, gpr from Uniprot

Ascorbate and aldarate metabolism
- 2 Glutathione + Dehydroascorbate → Ascorbate + Glutathione disulfide in the chloroplast. glutathione:dehydroascorbate oxidoreductase (EC 1.8.5.1), encoded by At5g16710. Imported from aragem model, gpr from Uniprot
- O2, oxygen + 2 Ascorbate → 2 H2O, water + 2 Dehydroascorbate in the chloroplast. L-ascorbate:oxygen oxidoreductase (EC 1.10.3.3), no gene assigned. Imported from aragem model, gpr from Uniprot

MetaCyc:NADH repair (eukaryotes)
- Adenosine 5-triphosphate + (6S)-6beta-Hydroxy-1,4,5,6-tetrahydronicotinamide-adenine dinucleotide → NADH + Adenosine 5-diphosphate + Orthophosphate + 3 H+, proton in the chloroplast. (6S)-6beta-hydroxy-1,4,5,6-tetrahydronicotinamide-adenine dinucleotide hydro-lyase (ATP-hydrolysing, NADH-forming) (EC 4.2.1.93), encoded by At5g19150. Evidence and GPR from Uniprot or BRENDA

MetaCyc:NADPH repair (eukaryotes)
- Adenosine 5-triphosphate + (6S)-6beta-Hydroxy-1,4,5,6-tetrahydronicotinamide-adenine dinucleotide phosphate → NADPH + Adenosine 5-diphosphate + Orthophosphate + H+, proton in the chloroplast. (6S)-6beta-hydroxy-1,4,5,6-tetrahydronicotinamide-adenine-dinucleotide-phosphate hydro-lyase (ATP-hydrolysing; NADPH-forming) (EC 4.2.1.93), encoded by At5g19150. Evidence and GPR from Uniprot or BRENDA

MetaCyc:urea degradation II
- H2O, water + 2 H+, proton + Urea → CO2, carbon dioxide + 2 Ammonia in the chloroplast. urea amidohydrolase (EC 3.5.1.5), encoded by Potri.008G177900. Evidence and GPR from Uniprot or BRENDA